Nitrogen metabolism in Caldisphaera lagunensis (strain DSM 15908 / JCM 11604 / IC-154)
Subsystem of Path2Models BMID000000142133, a genome-scale metabolic model of Caldisphaera lagunensis (strain DSM 15908 / JCM 11604 / IC-154). It holds 12 reactions and 9 genes.
The model assigns no subsystems; reactions are grouped by the KEGG pathway of their KEGG reaction, so a group may be only a fragment of its pathway. Arrows are two-way because the pipeline did not curate directions.

1. L-Glutamate:ammonia ligase (ADP-forming), EC 6.3.1.2
   H(+) + L-glutamine zwitterion + ADP + phosphate <=> NH4(+) + ATP + L-glutamate  (intracellular)
   Genes: glnA [Calag_1103]

2. L-Glutamate:NADP+ oxidoreductase (transaminating), EC 1.4.1.13
   H(+) + 2-oxoglutarate + L-glutamine zwitterion + NADPH <=> NADP(+) + 2 L-glutamate  (intracellular)
   Genes: CALAG_RS04950 [Calag_1017] or CALAG_RS01735 [Calag_0356] or CALAG_RS03315 [Calag_0682] or CALAG_RS03835 [Calag_0788] or CALAG_RS05850 [Calag_1197] or CALAG_RS05490 [Calag_1125]

3. L-glutamate:NAD+ oxidoreductase (transaminating), EC 1.4.1.14
   H(+) + NADH(2-) + 2-oxoglutarate + L-glutamine zwitterion <=> NAD(+) + 2 L-glutamate  (intracellular)
   Genes: CALAG_RS04950 [Calag_1017] or CALAG_RS01735 [Calag_0356] or CALAG_RS03315 [Calag_0682] or CALAG_RS03835 [Calag_0788] or CALAG_RS05850 [Calag_1197] or CALAG_RS05490 [Calag_1125]

4. L-glutamate:NAD+ oxidoreductase (deaminating), EC 1.4.1.2, 1.4.1.3, 1.4.1.4
   H2O + NAD(+) + L-glutamate <=> H(+) + NADH(2-) + NH4(+) + 2-oxoglutarate  (intracellular)
   Genes: CALAG_RS01735 [Calag_0356] or CALAG_RS03315 [Calag_0682] or CALAG_RS03835 [Calag_0788] or CALAG_RS04950 [Calag_1017] or CALAG_RS05850 [Calag_1197]

5. L-Glutamate:NADP+ oxidoreductase (deaminating), EC 1.4.1.13, 1.4.1.2, 1.4.1.3, 1.4.1.4
   H2O + NADP(+) + L-glutamate <=> H(+) + NH4(+) + 2-oxoglutarate + NADPH  (intracellular)
   Genes: CALAG_RS01735 [Calag_0356] or CALAG_RS03315 [Calag_0682] or CALAG_RS03835 [Calag_0788] or CALAG_RS04950 [Calag_1017] or CALAG_RS05850 [Calag_1197]

6. Carbon-dioxide:ammonia ligase (ADP-forming,carbamate-phosphorylating), EC 6.3.4.16
   3 H(+) + carbamoyl phosphate(2-) + 2 ADP + phosphate <=> CO(2) + NH4(+) + H2O + 2 ATP  (intracellular)
   Genes: arcC [Calag_1337]

7. R09809, EC 1.7.1.14
   H2O + dinitrogen oxide <=> NH4(+) + nitric oxide  (intracellular)
   Genes: CALAG_RS04090 [Calag_0841]

8. nitrous-oxide:ferricytochrome-c oxidoreductase, EC 1.7.2.5
   H2O + 2 ferricytochrome c + dinitrogen oxide <=> 2 H(+) + 2 nitric oxide + 2 ferrocytochrome c  (intracellular)
   Genes: CALAG_RS04090 [Calag_0841]

9. nitrous-oxide:NAD+ oxidoreductase, EC 1.7.1.14, 1.7.2.5, 1.7.99.7
   H2O + dinitrogen oxide + NAD(+) <=> H(+) + NADH(2-) + 2 nitric oxide  (intracellular)
   Genes: CALAG_RS04090 [Calag_0841]

10. nitrous-oxide:NADP+ oxidoreductase, EC 1.7.1.14, 1.7.2.5
   H2O + NADP(+) + dinitrogen oxide <=> H(+) + 2 nitric oxide + NADPH  (intracellular)
   Genes: CALAG_RS04090 [Calag_0841]

11. R09808, EC 1.7.1.14
   dinitrogen oxide + dinitrogen <=> hydrogen azide + nitric oxide  (intracellular)
   Genes: CALAG_RS04090 [Calag_0841]

12. ATP:carbamate phosphotransferase, EC 2.7.2.2, 6.3.4.16
   ATP + carbamate <=> carbamoyl phosphate(2-) + ADP  (intracellular)
   Genes: arcC [Calag_1337]

Genes: CALAG_RS04950, CALAG_RS01735, CALAG_RS03315, CALAG_RS03835, CALAG_RS05850, CALAG_RS05490, glnA, arcC, CALAG_RS04090